Path2Models BMID000000140875: Toluene degradation
Organism: Aeromonas salmonicida (strain A449)
1 reaction and 1 gene.
The model assigns no subsystems; reactions are grouped by the KEGG pathway of their KEGG reaction, so a group may be only a fragment of its pathway. Arrows are two-way because the pipeline did not curate directions.

1. Toluene,NADPH:oxogen oxidoreductase (3-hydroxylating) (MNXR15357_i), EC 1.14.13.-
   H2O + 3-phenylphenol + NADP(+) <-> H(+) + dioxygen + NADPH + toluene  (intracellular)
   Genes: ASA_0742
   KEGG R03562